Squalene and cholesterol synthesis in Enterococcus faecium E1552
Subsystem of AGORA2 Enterococcus faecium E1552, a genome-scale metabolic model of Enterococcus faecium E1552, version 2.01. It holds 5 reactions and 5 genes.

reaction | equation | compartment | EC | gene rule | PMID
HMGCOAS: Hydroxymethylglutaryl CoA synthase | CoA + H+ + Hydroxymethylglutaryl-CoA ⇌ Acetoacetyl-CoA + Acetyl-CoA + H2O | cytosol | 2.3.3.10 | OI3_RS11310 | -
MEVK1c: Mevalonate Kinase (ATP) Cytosol | ATP + (R)-mevalonate → (R)-5-phosphonatomevalonate(3-) + ADP + H+ | cytosol | - | OI3_RS12540 | -
PMEVKc: Phosphomevalonate Kinase, Cytosol | (R)-5-phosphonatomevalonate(3-) + ATP → (R)-5-Diphosphomevalonate + ADP | cytosol | - | OI3_RS12550 | -
DPMVDc: Diphosphomevalonate Decarboxylase, Cytosol | (R)-5-Diphosphomevalonate + ATP → ADP + CO2 + Isopentenyl diphosphate + phosphate | cytosol | - | OI3_RS12545 | -
IPDDI: Isopentenyl-Diphosphate D-Isomerase | Isopentenyl diphosphate ⇌ Dimethylallyl diphosphate | cytosol | 5.3.3.2 | OI3_RS12555 | -